# Carbon metabolism - Tolypothrix sp. PCC 7712
KEGG pathway toz01200
Organism: Tolypothrix sp. PCC 7712 (Prokaryotes > Bacteria > Cyanobacteriota > Tolypothrix)
Projected from a reference pathway through KEGG orthologs, so not all of it need apply to this organism.
Class: Pathway map

[Reductive pentose phosphate cycle (Calvin cycle) (module M00165, complete in this genome)]
1. CO2 + D-Ribulose 1,5-bisphosphate => 3-Phospho-D-glycerate. D-Ribulose 1,5-bisphosphate + CO2 + H2O <=> 2 3-Phospho-D-glycerate (R00024, EC 4.1.1.39). Catalysed by ribulose-bisphosphate carboxylase large chain: HGR01_06320; ribulose-bisphosphate carboxylase small chain: HGR01_06310.
2. 3-Phospho-D-glycerate <=> 3-Phospho-D-glyceroyl phosphate. ATP + 3-Phospho-D-glycerate <=> ADP + 3-Phospho-D-glyceroyl phosphate (R01512, EC 2.7.2.3). Catalysed by phosphoglycerate kinase: HGR01_30100.
3. 3-Phospho-D-glyceroyl phosphate <=> D-Glyceraldehyde 3-phosphate. D-Glyceraldehyde 3-phosphate + Orthophosphate + NAD+ <=> 3-Phospho-D-glyceroyl phosphate + NADH + H+ (R01061, EC 1.2.1.12, 1.2.1.59). Catalysed by glyceraldehyde 3-phosphate dehydrogenase (phosphorylating): gap (HGR01_35025); glyceraldehyde-3-phosphate dehydrogenase (NAD(P)+) (phosphorylating): HGR01_25960. Alternatively: D-Glyceraldehyde 3-phosphate + Orthophosphate + NADP+ <=> 3-Phospho-D-glyceroyl phosphate + NADPH + H+ (R01063, EC 1.2.1.59). Catalysed by glyceraldehyde-3-phosphate dehydrogenase (NAD(P)+) (phosphorylating): HGR01_25960.
4. D-Glyceraldehyde 3-phosphate <=> Glycerone phosphate (R01015, EC 5.3.1.1). Catalysed by triosephosphate isomerase (TIM): HGR01_04030.
5. D-Glyceraldehyde 3-phosphate + Glycerone phosphate <=> D-Fructose 1,6-bisphosphate. D-Fructose 1,6-bisphosphate <=> Glycerone phosphate + D-Glyceraldehyde 3-phosphate (R01068, EC 4.1.2.13). Catalysed by fructose-bisphosphate aldolase, class II: fba (HGR01_21930); fructose-bisphosphate aldolase, class I: HGR01_13775.
6. D-Fructose 1,6-bisphosphate => D-Fructose 6-phosphate. D-Fructose 1,6-bisphosphate + H2O <=> D-Fructose 6-phosphate + Orthophosphate (R00762, EC 3.1.3.11). Catalysed by fructose-1,6-bisphosphatase I: fbp (HGR01_34055); fructose-1,6-bisphosphatase II / sedoheptulose-1,7-bisphosphatase: glpX (HGR01_34100).
7. D-Fructose 6-phosphate + D-Glyceraldehyde 3-phosphate <=> D-Erythrose 4-phosphate + D-Xylulose 5-phosphate (R01067, EC 2.2.1.1). Catalysed by transketolase: tkt (HGR01_16385).
8. D-Erythrose 4-phosphate + Glycerone phosphate => Sedoheptulose 1,7-bisphosphate. Sedoheptulose 1,7-bisphosphate <=> Glycerone phosphate + D-Erythrose 4-phosphate (R01829, EC 4.1.2.13). Catalysed by fructose-bisphosphate aldolase, class II: fba; fructose-bisphosphate aldolase, class I: HGR01_13775.
9. From the product of step 7: D-Erythrose 4-phosphate + D-Fructose 6-phosphate <=> Sedoheptulose 7-phosphate + D-Glyceraldehyde 3-phosphate. Sedoheptulose 7-phosphate + D-Glyceraldehyde 3-phosphate <=> D-Erythrose 4-phosphate + D-Fructose 6-phosphate (R08575, EC 2.2.1.2). Catalysed by transaldolase: HGR01_11865, tal (HGR01_34050), HGR01_35015.
10. From the product of step 8: Sedoheptulose 1,7-bisphosphate => Sedoheptulose 7-phosphate. Sedoheptulose 1,7-bisphosphate + H2O <=> Sedoheptulose 7-phosphate + Orthophosphate (R01845, EC 3.1.3.11, 3.1.3.37). Catalysed by fructose-1,6-bisphosphatase II / sedoheptulose-1,7-bisphosphatase: glpX.
11. Sedoheptulose 7-phosphate + D-Glyceraldehyde 3-phosphate <=> D-Ribose 5-phosphate + D-Xylulose 5-phosphate (R01641, EC 2.2.1.1). Catalysed by transketolase: tkt.
12. D-Ribose 5-phosphate <=> D-Ribulose 5-phosphate (R01056, EC 5.3.1.6). Catalysed by ribose 5-phosphate isomerase A: rpiA (HGR01_33190).
13. From the product of step 11: D-Xylulose 5-phosphate <=> D-Ribulose 5-phosphate. D-Ribulose 5-phosphate <=> D-Xylulose 5-phosphate (R01529, EC 5.1.3.1). Catalysed by ribulose-phosphate 3-epimerase: HGR01_26820.
14. D-Ribulose 5-phosphate => D-Ribulose 1,5-bisphosphate. ATP + D-Ribulose 5-phosphate <=> ADP + D-Ribulose 1,5-bisphosphate (R01523, EC 2.7.1.19). Catalysed by phosphoribulokinase: HGR01_01520, HGR01_34925.

[Glycolysis (Embden-Meyerhof pathway), glucose => pyruvate (module M00001, complete in this genome)]
1. alpha-D-Glucose => alpha-D-Glucose 6-phosphate. ATP + alpha-D-Glucose <=> ADP + alpha-D-Glucose 6-phosphate (R01786, EC 2.7.1.2). Catalysed by glucokinase: HGR01_00035; glucokinase: HGR01_06885, HGR01_27300. Alternatively: Polyphosphate + alpha-D-Glucose <=> Polyphosphate + alpha-D-Glucose 6-phosphate (R02189, EC 2.7.1.63). Catalysed by polyphosphate glucokinase: HGR01_16080.
2. alpha-D-Glucose 6-phosphate <=> D-Fructose 6-phosphate (R13199, EC 5.3.1.9). Catalysed by glucose-6-phosphate isomerase: HGR01_34150.
3. D-Fructose 6-phosphate => D-Fructose 1,6-bisphosphate. ATP + D-Fructose 6-phosphate <=> ADP + D-Fructose 1,6-bisphosphate (R00756, EC 2.7.1.11). Catalysed by ATP-dependent phosphofructokinase / diphosphate-dependent phosphofructokinase: HGR01_12000, HGR01_12860.
4. D-Fructose 1,6-bisphosphate <=> Glycerone phosphate + D-Glyceraldehyde 3-phosphate. Reaction R01068 (fba, HGR01_13775), as in step 5 of module M00165.
5. Glycerone phosphate <=> D-Glyceraldehyde 3-phosphate. Reaction R01015 (HGR01_04030), as in step 4 of module M00165.
6. D-Glyceraldehyde 3-phosphate <=> 3-Phospho-D-glyceroyl phosphate. Reaction R01061 (gap, HGR01_25960), as in step 3 of module M00165. Alternatively: Reaction R01063 (HGR01_25960), as in step 3 of module M00165.
7. 3-Phospho-D-glyceroyl phosphate <=> 3-Phospho-D-glycerate. Reaction R01512 (HGR01_30100), as in step 2 of module M00165.
8. 3-Phospho-D-glycerate <=> 2-Phospho-D-glycerate. 2-Phospho-D-glycerate <=> 3-Phospho-D-glycerate (R01518, EC 5.4.2.12). Catalysed by 2,3-bisphosphoglycerate-independent phosphoglycerate mutase: HGR01_14330.
9. 2-Phospho-D-glycerate <=> Phosphoenolpyruvate. 2-Phospho-D-glycerate <=> Phosphoenolpyruvate + H2O (R00658, EC 4.2.1.11). Catalysed by enolase 1/2/3: eno (HGR01_02060).
10. Phosphoenolpyruvate => Pyruvate. ATP + Pyruvate <=> ADP + Phosphoenolpyruvate (R00200, EC 2.7.1.40). Catalysed by pyruvate kinase: pyk (HGR01_06205), HGR01_12610, pyk (HGR01_35020).

[Pentose phosphate pathway (Pentose phosphate cycle) (module M00004, complete in this genome)]
1. beta-D-Glucose 6-phosphate => D-Glucono-1,5-lactone 6-phosphate. beta-D-Glucose 6-phosphate + NADP+ <=> D-Glucono-1,5-lactone 6-phosphate + NADPH + H+ (R02736, EC 1.1.1.363, 1.1.1.49). Catalysed by glucose-6-phosphate 1-dehydrogenase: zwf (HGR01_18995), HGR01_34045. Alternatively: beta-D-Glucose 6-phosphate + NAD+ <=> D-Glucono-1,5-lactone 6-phosphate + NADH + H+ (R10907, EC 1.1.1.363). Catalysed by glucose-6-phosphate 1-dehydrogenase: zwf, HGR01_34045.
2. D-Glucono-1,5-lactone 6-phosphate => 6-Phospho-D-gluconate. D-Glucono-1,5-lactone 6-phosphate + H2O <=> 6-Phospho-D-gluconate (R02035, EC 3.1.1.31). Catalysed by 6-phosphogluconolactonase: pgl (HGR01_08905).
3. 6-Phospho-D-gluconate => D-Ribulose 5-phosphate. 6-Phospho-D-gluconate + NADP+ <=> D-Ribulose 5-phosphate + CO2 + NADPH + H+ (R01528, EC 1.1.1.44). Catalysed by 6-phosphogluconate dehydrogenase: gndA (HGR01_30515). Alternatively: 6-Phospho-D-gluconate + NAD+ <=> D-Ribulose 5-phosphate + CO2 + NADH + H+ (R10221, EC 1.1.1.343). Catalysed by 6-phosphogluconate dehydrogenase: gndA.
4. D-Ribulose 5-phosphate <=> D-Xylulose 5-phosphate. Reaction R01529 (HGR01_26820), as in step 13 of module M00165.
5. From the product of step 3: D-Ribulose 5-phosphate <=> D-Ribose 5-phosphate. Reaction R01056 (rpiA), as in step 12 of module M00165.
6. D-Ribose 5-phosphate + D-Xylulose 5-phosphate <=> Sedoheptulose 7-phosphate + D-Glyceraldehyde 3-phosphate. Reaction R01641 (tkt), as in step 11 of module M00165.
7. Sedoheptulose 7-phosphate + D-Glyceraldehyde 3-phosphate <=> D-Erythrose 4-phosphate + D-Fructose 6-phosphate. Reaction R08575 (HGR01_11865, tal, HGR01_35015), as in step 9 of module M00165.
8. D-Erythrose 4-phosphate + D-Xylulose 5-phosphate <=> D-Fructose 6-phosphate + D-Glyceraldehyde 3-phosphate. Reaction R01067 (tkt), as in step 7 of module M00165.
9. D-Fructose 6-phosphate <=> alpha-D-Glucose 6-phosphate. Reaction R13199 (HGR01_34150), as in step 2 of module M00001.
10. alpha-D-Glucose 6-phosphate <=> beta-D-Glucose 6-phosphate (R02739, EC 5.3.1.9). Catalysed by glucose-6-phosphate isomerase: HGR01_34150.

[Glycine cleavage system (module M00621, complete in this genome)]
1. Glycine + Lipoylprotein <=> [Protein]-S8-aminomethyldihydrolipoyllysine + CO2 (R03425, EC 1.4.4.2). Catalysed by glycine cleavage system P protein (glycine dehydrogenase): gcvP (HGR01_10075).
2. [Protein]-S8-aminomethyldihydrolipoyllysine + Tetrahydrofolate <=> Dihydrolipoylprotein + 5,10-Methylenetetrahydrofolate + Ammonia (R04125, EC 2.1.2.10). Catalysed by glycine cleavage system T protein (aminomethyltransferase): gcvT (HGR01_10055).
3. Dihydrolipoylprotein => Lipoylprotein. Dihydrolipoylprotein + NAD+ <=> Lipoylprotein + NADH + H+ (R03815, EC 1.8.1.4). Catalysed by dihydrolipoyl dehydrogenase: lpdA (HGR01_33030).
4. From the substrate of step 2: Glycine + Tetrahydrofolate => Ammonia + 5,10-Methylenetetrahydrofolate. Glycine + Tetrahydrofolate + NAD+ <=> 5,10-Methylenetetrahydrofolate + Ammonia + CO2 + NADH + H+ (R01221, EC 1.4.1.27). Catalysed by glycine cleavage system P protein (glycine dehydrogenase): gcvP; dihydrolipoyl dehydrogenase: lpdA; glycine cleavage system T protein (aminomethyltransferase): gcvT; glycine cleavage system H protein: gcvH (HGR01_10065).

[Citrate cycle, first carbon oxidation, oxaloacetate => 2-oxoglutarate (module M00010, complete in this genome)]
1. Oxaloacetate + Acetyl-CoA <=> Citrate. Citrate + CoA <=> Acetyl-CoA + H2O + Oxaloacetate (R00351, EC 2.3.3.5). Catalysed by 2-methylcitrate synthase: HGR01_27745.
2. Citrate => Isocitrate. Citrate <=> cis-Aconitate + H2O (R01325, EC 4.2.1.3). Catalysed by aconitate hydratase 2 / 2-methylisocitrate dehydratase: acnB (HGR01_12535). Then: Isocitrate <=> cis-Aconitate + H2O (R01900, EC 4.2.1.3). Catalysed by aconitate hydratase 2 / 2-methylisocitrate dehydratase: acnB. Alternatively: Citrate <=> Isocitrate (R01324, EC 4.2.1.3). Catalysed by aconitate hydratase 2 / 2-methylisocitrate dehydratase: acnB.
3. Isocitrate => 2-Oxoglutarate. Isocitrate + NADP+ <=> Oxalosuccinate + NADPH + H+ (R01899, EC 1.1.1.42). Catalysed by isocitrate dehydrogenase: HGR01_01465. Then: Oxalosuccinate <=> 2-Oxoglutarate + CO2 (R00268, EC 1.1.1.42). Catalysed by isocitrate dehydrogenase: HGR01_01465. Alternatively: Isocitrate + NADP+ <=> 2-Oxoglutarate + CO2 + NADPH + H+ (R00267, EC 1.1.1.42). Catalysed by isocitrate dehydrogenase: HGR01_01465.

[Pyruvate oxidation, pyruvate => acetyl-CoA (module M00307, complete in this genome)]
1. Pyruvate + Thiamin diphosphate => 2-(alpha-Hydroxyethyl)thiamine diphosphate. Pyruvate + Thiamin diphosphate <=> 2-(alpha-Hydroxyethyl)thiamine diphosphate + CO2 (R00014, EC 1.2.4.1). Catalysed by pyruvate dehydrogenase E1 component subunit alpha: pdhA (HGR01_21960); pyruvate dehydrogenase E1 component subunit beta: HGR01_31795.
2. 2-(alpha-Hydroxyethyl)thiamine diphosphate + Enzyme N6-(lipoyl)lysine <=> [Dihydrolipoyllysine-residue acetyltransferase] S-acetyldihydrolipoyllysine + Thiamin diphosphate (R03270, EC 1.2.4.1). Catalysed by pyruvate dehydrogenase E1 component subunit alpha: pdhA; pyruvate dehydrogenase E1 component subunit beta: HGR01_31795.
3. [Dihydrolipoyllysine-residue acetyltransferase] S-acetyldihydrolipoyllysine => Acetyl-CoA + Enzyme N6-(dihydrolipoyl)lysine. Acetyl-CoA + Enzyme N6-(dihydrolipoyl)lysine <=> CoA + [Dihydrolipoyllysine-residue acetyltransferase] S-acetyldihydrolipoyllysine (R02569, EC 2.3.1.12). Catalysed by pyruvate dehydrogenase E2 component (dihydrolipoyllysine-residue acetyltransferase): HGR01_10105.
- Alternative to steps 1-3: Pyruvate => Acetyl-CoA. Pyruvate + CoA + NAD+ <=> Acetyl-CoA + CO2 + NADH + H+ (R00209, EC 1.2.1.104). Catalysed by pyruvate dehydrogenase E1 component subunit alpha: pdhA; pyruvate dehydrogenase E1 component subunit beta: HGR01_31795; dihydrolipoyl dehydrogenase: lpdA; pyruvate dehydrogenase E2 component (dihydrolipoyllysine-residue acetyltransferase): HGR01_10105. Alternatively: 2 Reduced ferredoxin + Acetyl-CoA + CO2 + 2 H+ <=> 2 Oxidized ferredoxin + Pyruvate + CoA (R01196, EC 1.2.7.1). Catalysed by pyruvate-ferredoxin/flavodoxin oxidoreductase: nifJ (HGR01_02445), nifJ (HGR01_22970). Alternatively: Pyruvate + CoA + Oxidized flavodoxin <=> Acetyl-CoA + CO2 + Reduced flavodoxin (R10866, EC 1.2.8.1). Catalysed by pyruvate-ferredoxin/flavodoxin oxidoreductase: nifJ.
4. Enzyme N6-(dihydrolipoyl)lysine => Enzyme N6-(lipoyl)lysine. Enzyme N6-(dihydrolipoyl)lysine + NAD+ <=> Enzyme N6-(lipoyl)lysine + NADH + H+ (R07618, EC 1.8.1.4). Catalysed by dihydrolipoyl dehydrogenase: lpdA.

[CAM (Crassulacean acid metabolism), dark (module M00168, complete in this genome)]
1. Phosphoenolpyruvate + CO2 => Oxaloacetate. Orthophosphate + Oxaloacetate <=> H2O + Phosphoenolpyruvate + CO2 (R00345, EC 4.1.1.31). Catalysed by phosphoenolpyruvate carboxylase: ppc (HGR01_27635).
2. Oxaloacetate <=> (S)-Malate. (S)-Malate + NAD+ <=> Oxaloacetate + NADH + H+ (R00342, EC 1.1.1.37). Catalysed by malate dehydrogenase: mdh (HGR01_34010).

[Reductive citrate cycle (Arnon-Buchanan cycle) (module M00173, partly present)]
1. Acetyl-CoA <=> Pyruvate. Reaction R01196 (nifJ), as in the alternative to steps 1-3 of module M00307. Alternatively: Reaction R10866 (nifJ), as in the alternative to steps 1-3 of module M00307.
2. Pyruvate => Phosphoenolpyruvate. ATP + Pyruvate + H2O <=> AMP + Phosphoenolpyruvate + Orthophosphate (R00199, EC 2.7.9.2). Catalysed by pyruvate, water dikinase: ppsA (HGR01_01290), HGR01_08005, HGR01_08755, ppsA (HGR01_12625).
3. Phosphoenolpyruvate => Oxaloacetate. Reaction R00345 (ppc), as in step 1 of module M00168.
4. Oxaloacetate <=> (S)-Malate. Reaction R00342 (mdh), as in step 2 of module M00168.
5. (S)-Malate <=> Fumarate. Reaction R01082. No gene is listed for this step.
6. Fumarate <=> Succinate. Quinone + Succinate <=> Hydroquinone + Fumarate (R02164, EC 1.3.5.1). Catalysed by succinate dehydrogenase flavoprotein subunit: HGR01_03955; succinate dehydrogenase iron-sulfur subunit: HGR01_15070.
7. Succinate <=> Succinyl-CoA. ATP + Succinate + CoA <=> ADP + Orthophosphate + Succinyl-CoA (R00405, EC 6.2.1.5). Catalysed by succinyl-CoA synthetase alpha subunit: HGR01_23955; succinyl-CoA synthetase beta subunit: HGR01_23950.
8. Succinyl-CoA <=> 2-Oxoglutarate. Reaction R01197. No gene is listed for this step.
9. 2-Oxoglutarate <=> Isocitrate. Reaction R00267 (HGR01_01465), as in step 3 of module M00010.
10. Isocitrate => cis-Aconitate. Reaction R01900 (acnB), as in step 2 of module M00010.
11. cis-Aconitate => Citrate. Reaction R01325 (acnB), as in step 2 of module M00010.
12. Citrate => (3S)-Citryl-CoA. Reaction R01322. No gene is listed for this step.
13. (3S)-Citryl-CoA => Oxaloacetate + Acetyl-CoA. Reaction R00354. No gene is listed for this step.

[Photorespiration (module M00532, partly present)]
1. D-Ribulose 1,5-bisphosphate => 2-Phosphoglycolate + 3-Phospho-D-glycerate. D-Ribulose 1,5-bisphosphate + Oxygen <=> 3-Phospho-D-glycerate + 2-Phosphoglycolate (R03140, EC 4.1.1.39). Catalysed by ribulose-bisphosphate carboxylase large chain: HGR01_06320; ribulose-bisphosphate carboxylase small chain: HGR01_06310.
2. 2-Phosphoglycolate => Glycolate. Reaction R01334. No gene is listed for this step.
3. Glycolate + Oxygen => Glyoxylate + Hydrogen peroxide. Reaction R00475. No gene is listed for this step.
4. Hydrogen peroxide => Oxygen. Reaction R00009. No gene is listed for this step.
5. From the product of step 3: Glyoxylate + L-Glutamate => 2-Oxoglutarate + Glycine. Glycine + 2-Oxoglutarate <=> Glyoxylate + L-Glutamate (R00372, EC 2.6.1.44). Catalysed by alanine-glyoxylate transaminase / serine-glyoxylate transaminase / serine-pyruvate transaminase: HGR01_13100.
- Alternative to step 5: Glyoxylate => Glycine. L-Alanine + Glyoxylate <=> Pyruvate + Glycine (R00369, EC 2.6.1.44). Catalysed by alanine-glyoxylate transaminase / serine-glyoxylate transaminase / serine-pyruvate transaminase: HGR01_13100.
6. Glycine => L-Serine. 5,10-Methylenetetrahydrofolate + Glycine + H2O <=> Tetrahydrofolate + L-Serine (R00945, EC 2.1.2.1). Catalysed by glycine hydroxymethyltransferase: HGR01_07835.
7. L-Serine + Glyoxylate <=> Hydroxypyruvate + Glycine (R00588, EC 2.6.1.45). Catalysed by alanine-glyoxylate transaminase / serine-glyoxylate transaminase / serine-pyruvate transaminase: HGR01_13100.
8. Hydroxypyruvate => D-Glycerate. Reaction R01388 or R01392. No gene is listed for this step.
9. D-Glycerate => 3-Phospho-D-glycerate. ATP + D-Glycerate <=> ADP + 3-Phospho-D-glycerate (R01514, EC 2.7.1.31). Catalysed by D-glycerate 3-kinase: HGR01_33520.
10. From the product of step 7: Glycine => Ammonia. Reaction R01221 (gcvP, lpdA, gcvT, gcvH), as in step 4 of module M00621.

[Serine biosynthesis, glycerate-3P => serine (module M00020, partly present)]
1. 3-Phospho-D-glycerate => 3-Phosphonooxypyruvate. 3-Phospho-D-glycerate + NAD+ <=> 3-Phosphonooxypyruvate + NADH + H+ (R01513, EC 1.1.1.95). Catalysed by D-3-phosphoglycerate dehydrogenase / 2-oxoglutarate reductase: HGR01_11065.
2. 3-Phosphonooxypyruvate => O-Phospho-L-serine. O-Phospho-L-serine + 2-Oxoglutarate <=> 3-Phosphonooxypyruvate + L-Glutamate (R04173, EC 2.6.1.52). Catalysed by phosphoserine aminotransferase: HGR01_33325.
3. O-Phospho-L-serine => L-Serine. Reaction R00582. No gene is listed for this step.

[Further reactions]
- Acetyl-CoA => Malonyl-CoA. ATP + Acetyl-CoA + HCO3- <=> ADP + Orthophosphate + Malonyl-CoA (R00742, EC 6.4.1.2). Catalysed by acetyl-CoA carboxylase, biotin carboxylase subunit: accC (HGR01_15040); acetyl-CoA carboxylase carboxyl transferase subunit alpha: HGR01_07690; acetyl-CoA carboxylase carboxyl transferase subunit beta: HGR01_10925; acetyl-CoA carboxylase biotin carboxyl carrier protein: accB (HGR01_25990).
- (S)-Malate <=> Pyruvate. (S)-Malate + NAD+ <=> Pyruvate + CO2 + NADH + H+ (R00214, EC 1.1.1.38). Catalysed by malate dehydrogenase (oxaloacetate-decarboxylating): HGR01_26920.
- Acetate <=> Acetyl phosphate. ATP + Acetate <=> ADP + Acetyl phosphate (R00315, EC 2.7.2.1). Catalysed by acetate kinase: HGR01_22540.
- Acetate => Acetyl-CoA. ATP + Acetate + CoA <=> AMP + Diphosphate + Acetyl-CoA (R00235, EC 6.2.1.1). Catalysed by acetyl-CoA synthetase: acs (HGR01_08850).
- 10-Formyltetrahydrofolate => 5,10-Methenyltetrahydrofolate. 5,10-Methenyltetrahydrofolate + H2O <=> 10-Formyltetrahydrofolate + H+ (R01655, EC 3.5.4.9). Catalysed by methylenetetrahydrofolate dehydrogenase (NADP+) / methenyltetrahydrofolate cyclohydrolase: folD (HGR01_20890).
- 5,10-Methenyltetrahydrofolate => 5,10-Methylenetetrahydrofolate. 5,10-Methylenetetrahydrofolate + NADP+ <=> 5,10-Methenyltetrahydrofolate + NADPH (R01220, EC 1.5.1.5). Catalysed by methylenetetrahydrofolate dehydrogenase (NADP+) / methenyltetrahydrofolate cyclohydrolase: folD.
- 5,10-Methylenetetrahydrofolate => 5-Methyltetrahydrofolate. 5-Methyltetrahydrofolate + NAD+ <=> 5,10-Methylenetetrahydrofolate + NADH + H+ (R07168, EC 1.5.1.54). Catalysed by methylenetetrahydrofolate reductase (NADH): HGR01_14005.
- 3-Oxopropanoate => Acetyl-CoA. 3-Oxopropanoate + CoA + NAD+ <=> Acetyl-CoA + CO2 + NADH + H+ (R00705, EC 1.2.1.18, 1.2.1.27). Catalysed by malonate-semialdehyde dehydrogenase (acetylating) / methylmalonate-semialdehyde dehydrogenase: HGR01_24605.
- 3-Oxopropanoate => Acetyl-CoA. 3-Oxopropanoate + CoA + NADP+ <=> Acetyl-CoA + CO2 + NADPH + H+ (R00706, EC 1.2.1.18). Catalysed by malonate-semialdehyde dehydrogenase (acetylating) / methylmalonate-semialdehyde dehydrogenase: HGR01_24605.
- 2-Dehydro-3-deoxy-6-phospho-D-gluconate <=> D-Glyceraldehyde 3-phosphate + Pyruvate (R05605, EC 4.1.2.14). Catalysed by 2-dehydro-3-deoxyphosphogluconate aldolase / (4S)-4-hydroxy-2-oxoglutarate aldolase: HGR01_18070.
- L-Serine => O-Acetyl-L-serine. L-Serine + Acetyl-CoA <=> O-Acetyl-L-serine + CoA (R00586, EC 2.3.1.30). Catalysed by serine O-acetyltransferase: cysE (HGR01_23775), cysE (HGR01_26070), cysE (HGR01_34080).
- D-Ribose 5-phosphate <=> 5-Phospho-alpha-D-ribose 1-diphosphate. ATP + D-Ribose 5-phosphate <=> AMP + 5-Phospho-alpha-D-ribose 1-diphosphate (R01049, EC 2.7.6.1). Catalysed by ribose-phosphate pyrophosphokinase: HGR01_04225.
- 2-Oxoglutarate <=> L-Glutamate. L-Glutamate + NADP+ + H2O <=> 2-Oxoglutarate + Ammonia + NADPH + H+ (R00248, EC 1.4.1.3). Catalysed by glutamate dehydrogenase (NAD(P)+): HGR01_09205.
- (Z)-But-2-ene-1,2,3-tricarboxylate <=> (2S,3R)-3-Hydroxybutane-1,2,3-tricarboxylate. (2S,3R)-3-Hydroxybutane-1,2,3-tricarboxylate <=> (Z)-But-2-ene-1,2,3-tricarboxylate + H2O (R04425, EC 4.2.1.99). Catalysed by aconitate hydratase 2 / 2-methylisocitrate dehydratase: acnB.
- 2-Oxoglutarate => Succinyl-CoA. 2-Oxoglutarate + CoA + NAD+ <=> Succinyl-CoA + CO2 + NADH + H+ (R08549, EC 1.2.1.105). Catalysed by dihydrolipoyl dehydrogenase: lpdA.
- alpha-D-Glucose 6-phosphate <=> beta-D-Fructose 6-phosphate (R02740, EC 5.3.1.9). Catalysed by glucose-6-phosphate isomerase: HGR01_34150.
- L-Serine => Ammonia + Pyruvate. L-Serine <=> Pyruvate + Ammonia (R00220, EC 4.3.1.19). Catalysed by threonine dehydratase: ilvA (HGR01_19855).
- D-Gluconic acid => 6-Phospho-D-gluconate. ATP + D-Gluconic acid <=> ADP + 6-Phospho-D-gluconate (R01737, EC 2.7.1.12). Catalysed by gluconokinase: HGR01_13870.
- Formaldehyde => Formate. S-Formylglutathione + H2O <=> Formate + Glutathione (R00527, EC 3.1.2.12). Catalysed by S-formylglutathione hydrolase: fghA (HGR01_31945).
- Formaldehyde => Formate. S-(Hydroxymethyl)glutathione + NAD+ <=> S-Formylglutathione + NADH + H+ (R06983, EC 1.1.1.284). Catalysed by S-(hydroxymethyl)glutathione dehydrogenase / alcohol dehydrogenase: HGR01_35055.
- Links beta-D-Glucose and D-Glucono-1,5-lactone. beta-D-Glucose + NAD+ <=> D-Glucono-1,5-lactone + NADH + H+ (R01520, EC 1.1.1.47). Catalysed by glucose 1-dehydrogenase: HGR01_13585, HGR01_18970, HGR01_20230.
- Links beta-D-Glucose and D-Glucono-1,5-lactone. beta-D-Glucose + NADP+ <=> D-Glucono-1,5-lactone + NADPH + H+ (R01521, EC 1.1.1.47). Catalysed by glucose 1-dehydrogenase: HGR01_13585, HGR01_18970, HGR01_20230.

[Modules complete in this genome]
- Cysteine biosynthesis, serine => cysteine (M00021)
- Citrate cycle, first carbon oxidation, oxaloacetate => 2-oxoglutarate (M00010)
- Glycolysis, core module involving three-carbon compounds (M00002)
- Pentose phosphate pathway (Pentose phosphate cycle) (M00004)
- PRPP biosynthesis, ribose-5P => PRPP (M00005)
- Pentose phosphate pathway, oxidative phase, glucose-6P => ribulose-5P (M00006)
- Glycolysis (Embden-Meyerhof pathway), glucose => pyruvate (M00001)
- Pentose phosphate pathway, non-oxidative phase, fructose-6P => ribose-5P (M00007)
- Glycine cleavage system (M00621)
- CAM (Crassulacean acid metabolism), dark (M00168)
- Pyruvate oxidation, pyruvate => acetyl-CoA (M00307)
- Reductive pentose phosphate cycle (Calvin cycle) (M00165)
